Glycerophospholipid metabolism in Secundilactobacillus paracollinoides
Subsystem of Lactobacillus paracollinoides strain TMW 1.1979 (Tjmoutinho/Lactobacillus), a genome-scale metabolic model of Secundilactobacillus paracollinoides. It holds 9 reactions and 10 genes.
The model file names no subsystems; reactions are grouped by the subsystem or pathway that their identifiers have in BiGG, VMH, KEGG or MetaCyc, so a group may be only a fragment of its pathway.

1. sn-Glycero-3-phosphocholine glycerophosphohydrolase, EC 3.1.4.2, 3.1.4.46
   H2O + Glycerophosphocholine → H+ + Glycerol-3-phosphate + Choline  (cytosol)
   Genes: 240427_._19_._peg_._1496 or 240427_._19_._peg_._2962

2. sn-Glycerol-3-phosphate:NADP+ 2-oxidoreductase, EC 1.1.1.94
   NADP + Glycerol-3-phosphate ⇌ NADPH + H+ + Glycerone-phosphate  (cytosol)
   Genes: 240427_._19_._peg_._2040 or 240427_._19_._peg_._2040

3. sn-Glycerol-3-phosphate:NAD+ 2-oxidoreductase, EC 1.1.1.8, 1.1.1.94
   NAD + Glycerol-3-phosphate ⇌ NADH + H+ + Glycerone-phosphate  (cytosol)
   Genes: 240427_._19_._peg_._2040 or 240427_._19_._peg_._2040

4. Acyl-CoA:glycerone-phosphate O-acyltransferase, EC 2.3.1.42
   Glycerone-phosphate + Acyl-CoA ⇌ CoA + Acylglycerone phosphate  (cytosol)
   Genes: 240427_._19_._peg_._1807

5. CTP:sn-glycerol-3-phosphate cytidylyltransferase, EC 2.7.7.39
   CTP + Glycerol-3-phosphate ⇌ PPi + CDPglycerol  (cytosol)
   Genes: 240427_._19_._peg_._2910

6. ATP:choline phosphotransferase, EC 2.7.1.32
   ATP + Choline ⇌ ADP + H+ + Phosphocholine  (cytosol)
   Genes: 240427_._19_._peg_._2642

7. CTP:ethanolamine-phosphate cytidylyltransferase, EC 2.7.7.14
   CTP + Phosphoethanolamine ⇌ PPi + CDPethanolamine  (cytosol)
   Genes: 240427_._19_._peg_._2756

8. sn-Glycero-3-phosphoethanolamine glycerophosphohydrolase, EC 3.1.4.2, 3.1.4.46
   H2O + Glycerophosphoethanolamine → H+ + Glycerol-3-phosphate + Aminoethanol  (cytosol)
   Genes: 240427_._19_._peg_._1496 or 240427_._19_._peg_._2962

9. ethanolamine ammonia-lyase (acetaldehyde-forming), EC 4.3.1.7
   Aminoethanol → NH3 + Acetaldehyde  (cytosol)
   Genes: 240427_._19_._peg_._220 or 240427_._19_._peg_._219 or 240427_._19_._peg_._477

Genes: 240427_._19_._peg_._220, 240427_._19_._peg_._219, 240427_._19_._peg_._477, 240427_._19_._peg_._2040, 240427_._19_._peg_._1496, 240427_._19_._peg_._2962, 240427_._19_._peg_._2756, 240427_._19_._peg_._2642, 240427_._19_._peg_._1807, 240427_._19_._peg_._2910